One subsystem of blankName (saracardoso/Metabolic_Models), a genome-scale metabolic model of Homo sapiens: 19 reactions and 16 genes.

1. MAR03275, EC 1.3.8.7, 1.3.8.8, 1.3.8.9, 1.3.99.-
   FAD + linoleoyl-CoA -> FADH2 + trans,cis,cis-2,9,12-octadecatrienoyl-CoA  (mitochondria)
   Genes: ACADVL or ACADL or ACADM or ACAD9
   Evidence: PMID 8973539, 10407780, 11356167

2. MAR03277, EC 4.2.1.17
   H2O + trans,cis,cis-2,9,12-octadecatrienoyl-CoA -> (3S)-3-hydroxylinoleoyl-CoA  (mitochondria)
   Genes: HADHA and EHHADH and ECHS1
   Evidence: PMID 9920399, 10407780, 7923814, 9568246

3. MAR03278, EC 1.1.1.35, 1.1.1.211
   (3S)-3-hydroxylinoleoyl-CoA + NAD+ -> 3-oxolinoleoyl-CoA + H+ + NADH  (mitochondria)
   Genes: HSD17B10 and HADHA and HADH
   Evidence: PMID 7846063

4. MAR03279, EC 2.3.1.16, 1.1.1.211
   3-oxolinoleoyl-CoA + CoA -> acetyl-CoA + cis,cis-palmito-7,10-dienoyl-CoA  (mitochondria)
   Genes: HADHA and HADHB and ACAA2
   Evidence: PMID 10407780, 9920399, 7923814, 9568246

5. MAR03280, EC 1.3.8.7, 1.3.8.8, 1.3.8.9, 1.3.99.-
   cis,cis-palmito-7,10-dienoyl-CoA + FAD -> FADH2 + trans,cis,cis-2,7,10-hexadecatrienoyl-CoA  (mitochondria)
   Genes: ACADVL or ACADL or ACADM or ACAD9
   Evidence: PMID 8973539, 10407780, 11356167

6. MAR03281, EC 4.2.1.17
   H2O + trans,cis,cis-2,7,10-hexadecatrienoyl-CoA -> (3S)-3-hydroxy-cis,cis-palmito-7,10-dienoyl-CoA  (mitochondria)
   Genes: HADHA and EHHADH and ECHS1
   Evidence: PMID 9920399, 9568246, 7923814, 10407780, 7775433, 10407780

7. MAR03282, EC 1.1.1.35, 1.1.1.211
   (3S)-3-hydroxy-cis,cis-palmito-7,10-dienoyl-CoA + NAD+ -> 3-oxo-cis,cis-7,10-hexadecadienoyl-CoA + H+ + NADH  (mitochondria)
   Genes: HSD17B10 and HADHA and HADH
   Evidence: PMID 10407780, 7775433

8. MAR03283, EC 2.3.1.16, 1.1.1.211
   3-oxo-cis,cis-7,10-hexadecadienoyl-CoA + CoA -> acetyl-CoA + cis,cis-myristo-5,8-dienoyl-CoA  (mitochondria)
   Genes: HADHA and HADHB and ACAA2
   Evidence: PMID 10407780, 9568246, 7923814, 9920399, 7775433, 10407780

9. MAR03284, EC 1.3.8.7, 1.3.8.8, 1.3.8.9, 1.3.99.-
   cis,cis-myristo-5,8-dienoyl-CoA + FAD -> FADH2 + trans-2-cis,cis-5,8-tetradecatrienoyl-CoA  (mitochondria)
   Genes: ACADVL or ACADL or ACADM or ACAD9
   Evidence: PMID 8973539, 10407780, 11356167 Closed in the default model.

10. MAR03285, EC 4.2.1.17
   H2O + trans-2-cis,cis-5,8-tetradecatrienoyl-CoA -> 3(S)-hydroxy-(5Z,8Z)-tetradecadienoyl-CoA  (mitochondria)
   Genes: HADHA and EHHADH and ECHS1 Closed in the default model.

11. MAR03286, EC 1.1.1.35, 1.1.1.211
   3(S)-hydroxy-(5Z,8Z)-tetradecadienoyl-CoA + NAD+ -> 3-oxo-cis,cis-5,8-tetradecadienoyl-CoA + H+ + NADH  (mitochondria)
   Genes: HSD17B10 and HADHA and HADH Closed in the default model.

12. MAR03287, EC 2.3.1.16, 1.1.1.211
   3-oxo-cis,cis-5,8-tetradecadienoyl-CoA + CoA -> acetyl-CoA + cis,cis-3,6-dodecadienoyl-CoA  (mitochondria)
   Genes: HADHA and HADHB and ACAA2 Closed in the default model.

13. MAR03288, EC 5.3.3.8, 5.3.3.-
   cis,cis-3,6-dodecadienoyl-CoA -> trans,cis-lauro-2,6-dienoyl-CoA  (mitochondria)
   Genes: ECH1 or ECI1 or ECI2 or EHHADH
   Evidence: PMID 10407780 Closed in the default model.

14. MAR03290, EC 4.2.1.17
   H2O + trans,cis-lauro-2,6-dienoyl-CoA -> (3S)-3-hydroxydodec-cis-6-enoyl-CoA  (mitochondria)
   Genes: HADHA and EHHADH and ECHS1
   Evidence: PMID 9920399, 10407780, 7923814, 9568246

15. MAR03292, EC 1.1.1.35, 1.1.1.211
   (3S)-3-hydroxydodec-cis-6-enoyl-CoA + NAD+ -> 3-oxolaur-6-cis-enoyl-CoA + H+ + NADH  (mitochondria)
   Genes: HSD17B10 and HADHA and HADH

16. MAR03293, EC 2.3.1.16, 1.1.1.211
   3-oxolaur-6-cis-enoyl-CoA + CoA -> 4-cis-decenoyl-CoA + acetyl-CoA  (mitochondria)
   Genes: HADHA and HADHB and ACAA2
   Evidence: PMID 7923814, 9920399, 10407780, 9568246

17. MAR03294, EC 1.3.8.7, 1.3.8.8, 1.3.8.9, 1.3.99.-
   4-cis-decenoyl-CoA + FAD -> 2-trans-4-cis-decadienoyl-CoA + FADH2  (mitochondria)
   Genes: ACADVL or ACADL or ACADM or ACAD9
   Evidence: PMID 8973539, 10407780, 11356167 Closed in the default model.

18. MAR03296, EC 1.3.1.34
   2-trans-4-cis-decadienoyl-CoA + H+ + NADH -> NAD+ + trans-3-decenoyl-CoA  (mitochondria)
   Genes: DECR1 or DECR2
   Evidence: PMID 7775433, 11356164

19. MAR03298, EC 5.3.3.8
   (2E)-decenoyl-CoA <-> trans-3-decenoyl-CoA  (mitochondria)
   Genes: ECI1 or ECI2
   Evidence: PMID 11356164, 7775433

Genes: ACADVL, ACADL, ACADM, ACAD9, HADHA, EHHADH, ECHS1, HSD17B10, HADH, HADHB, ACAA2, ECH1, ECI1, ECI2, DECR1, DECR2

Subsystem: Beta oxidation of di-unsaturated fatty acids (n-6) (mitochondrial)